A KEGG organism pathway
Organism: Yersinia pestis Nepal516 (biovar Antiqua) (Prokaryotes > Bacteria > Enterobacteria > Yersinia)
The steps and any description are KEGG's general ones. This genome's genes are matched to them by orthology.

[Reactions]
* trans-3-Chloro-2-propene-1-ol => trans-3-Chloroallyl aldehyde. trans-3-Chloro-2-propene-1-ol + NAD+ <=> trans-3-Chloroallyl aldehyde + NADH + H+ (R05233, EC 1.1.1.1). Catalysed by S-(hydroxymethyl)glutathione dehydrogenase / alcohol dehydrogenase: YPN_2477; acetaldehyde dehydrogenase / alcohol dehydrogenase: YPN_1646; alcohol dehydrogenase: YPN_3343.
* cis-3-Chloro-2-propene-1-ol => cis-3-Chloroallyl aldehyde. cis-3-Chloro-2-propene-1-ol + NAD+ <=> cis-3-Chloroallyl aldehyde + NADH + H+ (R05234, EC 1.1.1.1). Catalysed by S-(hydroxymethyl)glutathione dehydrogenase / alcohol dehydrogenase: YPN_2477; acetaldehyde dehydrogenase / alcohol dehydrogenase: YPN_1646; alcohol dehydrogenase: YPN_3343.

Name of this pathway: Chloroalkane and chloroalkene degradation - Yersinia pestis Nepal516 (biovar Antiqua)
KEGG pathway ypn00625
Class: Metabolism > Xenobiotics biodegradation and metabolism
